Serinicoccus-marinus (paromita98/RECONSTRUCTION-OF-GENOME-SCALE-METABOLIC-MODEL): 4-nitrotoluene degradation I
Organism: Serinicoccus marinus
5 reactions and 6 genes.

1. Benzaldehyde:NAD+ oxidoreductase (rxn01032_c0), EC 1.2.1.29
   H2O + NAD + Benzaldehyde <-> 2 H+ + NADH + Benzoate  (cytosol)
   Genes: NZ_CP043808_1_1169346_1170803 or NZ_CP043808_1_118433_117195 or NZ_CP043808_1_1233808_1234938 or NZ_CP043808_1_1243218_1244645
   KEGG R01419, R01486; MetaNetX MNXR96365

2. Gentisate aldehyde:NAD+ oxidoreductase (rxn01918_c0), EC 1.2.1.29
   H2O + NAD + Gentisate aldehyde <-> 2 H+ + NADH + Gentisate  (cytosol)
   Genes: NZ_CP043808_1_1169361_1170830 or NZ_CP043808_1_118433_117195 or NZ_CP043808_1_1233808_1234938 or NZ_CP043808_1_1243218_1244645
   KEGG R02655; MetaNetX MNXR105348

3. 4-Hydroxyphenylacetaldehyde:NAD+ oxidoreductase (rxn01943_c0), EC 1.2.1.5
   H2O + NAD + 4-Hydroxyphenylacetaldehyde <-> 2 H+ + NADH + 4-Hydroxyphenylacetate  (cytosol)
   Genes: NZ_CP043808_1_1169361_1170830 or NZ_CP043808_1_118433_117195 or NZ_CP043808_1_1233808_1234938 or NZ_CP043808_1_1243230_1244666
   MetaNetX MNXR95004

4. 3,4-Dihydroxyphenylacetaldehyde:NAD+ oxidoreductase (rxn02364_c0), EC 1.2.1.5
   H2O + NAD + Protocatechuatealdehyde <-> 2 H+ + NADH + Homoprotocatechuate  (cytosol)
   Genes: NZ_CP043808_1_1169361_1170830 or NZ_CP043808_1_118433_117195 or NZ_CP043808_1_1233808_1234938 or NZ_CP043808_1_1243218_1244645
   KEGG R03300; MetaNetX MNXR94831

5. p-cumic aldehyde:NAD+ oxidoreductase (rxn03550_c0), EC 1.2.1.29
   H2O + NAD + Cuminaldehyde <-> 2 H+ + NADH + p-Cumate  (cytosol)
   Genes: NZ_CP043808_1_1169361_1170830 or NZ_CP043808_1_118433_117195 or NZ_CP043808_1_1233808_1234938 or NZ_CP043808_1_1243218_1244645
   KEGG R05235; MetaNetX MNXR109411